glucosylglycerol biosynthesis in an organism or community that the file does not name
Subsystem of C_symbiosum (DriesClose/Validation-PaRMMoSaHN), a genome-scale metabolic model of an organism or community that the file does not name. It holds 8 reactions and 5 genes.

1. sn-Glycerol-3-phosphate:NAD+ 2-oxidoreductase, EC 1.1.1.8
   H+ + NADH + Glycerone-phosphate -> NAD + Glycerol-3-phosphate  (cytosol)
   Genes: NOEMGP_02185

2. sn-Glycerol-3-phosphate:NADP+ 2-oxidoreductase, EC 1.1.1.94
   H+ + NADPH + Glycerone-phosphate -> NADP + Glycerol-3-phosphate  (cytosol)
   Genes: NOEMGP_02185

3. ATP:alpha-D-glucose-1-phosphate adenylyltransferase, EC 2.7.7.27
   ATP + Glucose-1-phosphate <-> PPi + ADPglucose  (cytosol)
   Genes: NOEMGP_12835 or NOEMGP_12840

4. alpha-D-Glucose 1-phosphate 1,6-phosphomutase, EC 5.4.2.2, 2.7.5.1
   Glucose-1-phosphate <-> D-glucose-6-phosphate  (cytosol)
   Genes: NOEMGP_11010

5. D-Ribose 1,5-phosphomutase, EC 5.4.2.7, 2.7.5.6
   Ribose 1-phosphate <-> ribose-5-phosphate  (cytosol)
   Genes: NOEMGP_05600 or NOEMGP_11010

6. alpha-D-Hexose 1-phosphate 1,6-phosphomutase, EC 5.4.2.2, 2.7.5.1
   alpha-D-Hexose 1-phosphate <-> alpha-D-Hexose 6-phosphate  (cytosol)
   Genes: NOEMGP_11010

7. alpha-D-glucose 1,6-phosphomutase, EC 5.4.2.2, 2.7.5.1
   Glucose-1-phosphate <-> beta-D-Glucose 6-phosphate  (cytosol)
   Genes: NOEMGP_11010

8. D-Ribose 1,5-phosphomutase, EC 5.4.2.7, 2.7.5.6
   Ribose 1-phosphate <-> alpha-D-Ribose 5-phosphate  (cytosol)
   Genes: NOEMGP_05600 or NOEMGP_11010